One subsystem of Path2Models BMID000000140765, a genome-scale metabolic model of Agrobacterium tumefaciens (strain C58 / ATCC 33970): 1 reaction and 2 genes.
The model assigns no subsystems; reactions are grouped by the KEGG pathway of their KEGG reaction, so a group may be only a fragment of its pathway. Arrows are two-way because the pipeline did not curate directions.

- H2O + penicillin ⇌ penicilloic acid in the intracellular. Penicillin hydrolase (EC 3.5.2.6), encoded by ampC [Atu3077] or ATU_RS15620 [Atu3376].

Subsystem: Penicillin and cephalosporin biosynthesis